# Cardiolipin Biosynthesis CL(10:0/12:0/22:0/28:1(11Z)) (SMP0003154, PW003952)

Organism: Saccharomyces cerevisiae
Category: Metabolite Pathway / Metabolic

## Steps
1. Hydrogen Ion + Glycerone phosphate + NADPH => NADP + Glycerol 3-phosphate
2. (2E)-Hexadecenoyl-CoA + Glycerol 3-phosphate => Coenzyme A + 1-palmitoylglycerol 3-phosphate; enzyme: Glycerol-3-phosphate O-acyltransferase (GPT2, SCT1)
3. Palmityl-CoA + 1-palmitoylglycerol 3-phosphate => Coenzyme A + PA(10:0/12:0); enzyme: oleoyl-CoA: lysophosphatidate acyltransferase (LOA1, ALE1, TGL4, SLC1, TGL5)
4. Transport: PA(10:0/12:0) [Endoplasmic Reticulum] => PA(10:0/12:0) [Mitochondrial Outer Membrane]; transporter: ERMES COMPLEX (MMM1, MDM12, MDM10, MDM34)
5. Transport: PA(10:0/12:0) [Mitochondrial Outer Membrane] => PA(10:0/12:0) [Inner Membrane]; transporter: Ups1/Mdm35p heterodimer (UPS1, MDM35)
6. PA(10:0/12:0) + Cytidine triphosphate + Hydrogen Ion => CDP-DG(10:0/12:0) + Pyrophosphate; enzyme: Phosphatidate cytidylyltransferase (CDS1, TAM41); EC 2.7.7.41
7. CDP-DG(10:0/12:0) + Glycerol 3-phosphate => Cytidine monophosphate + PGP(16:0/16:0) + Hydrogen Ion; enzyme: CDP-diacylglycerol--glycerol-3-phosphate 3-phosphatidyltransferase (PGS1); EC 2.7.8.5
8. Water + PGP(16:0/16:0) => PG(16:0/16:0) + Phosphate; enzyme: Phosphatidylglycerophosphatase GEP4, mitochondrial (GEP4); EC 3.1.3.27
9. PG(16:0/16:0) + CDP-DG(22:0/28:1(11Z)) => Cytidine monophosphate + Hydrogen Ion + CL(10:0/12:0/22:0/28:1(11Z)); enzyme: Cardiolipin synthase (CMP-forming) (CRD1); EC 2.7.8.41
10. CL(10:0/12:0/22:0/28:1(11Z)) => CL(10:0/12:0/22:0/28:1(11Z)) (the change is not specified)
11. CL(10:0/12:0/22:0/28:1(11Z)) => 1-MLCL(0:0/10:0/12:0/22:0); enzyme: lipase Cldp1 (CENPK1137D_3078)
12. 1-MLCL(0:0/10:0/12:0/22:0) => 2-MLCL(10:0/12:0/22:0/0:0)
13. 2-MLCL(10:0/12:0/22:0/0:0) => 2-MLCL(10:0/12:0/22:0/0:0) (the change is not specified)
14. 2-MLCL(10:0/12:0/22:0/0:0) => CL(10:0/12:0/22:0/28:1(11Z)); enzyme: transacylase Taz1p (CENPK1137D_1833)

## Proteins
Glycerol-3-phosphate O-acyltransferase 2 (GPT2, P36148); Glycerol-3-phosphate O-acyltransferase 1 (SCT1, P32784); acyl-CoA:lyso-phospholipid acyltransferase (ALE1, Q08548); Probable 1-acyl-sn-glycerol-3-phosphate acyltransferase (SLC1, P33333); Lipase 4 (TGL4, P36165); Lysophosphatidic acid:oleoyl-CoA acyltransferase 1 (LOA1, Q06508); Lipase 5 (TGL5, Q12043); CDP-diacylglycerol--glycerol-3-phosphate 3-phosphatidyltransferase (PGS1, P25578); Phosphatidate cytidylyltransferase, mitochondrial (TAM41, P53230); Phosphatidylglycerophosphatase GEP4, mitochondrial (GEP4, P38812); Protein UPS1, mitochondrial (UPS1, Q05776); Mitochondrial distribution and morphology protein 34 (MDM34, P53083); Phosphatidate cytidylyltransferase (CDS1, P38221); Mitochondrial distribution and morphology protein 35 (MDM35, O60200); Maintenance of mitochondrial morphology protein 1 (MMM1, P41800); Mitochondrial distribution and morphology protein 10 (MDM10, P18409); Mitochondrial distribution and morphology protein 12 (MDM12, Q92328); Cardiolipin synthase (CMP-forming) (CRD1, Q07560); lipase Cldp1 (CENPK1137D_3078, N1P9W4); transacylase Taz1p (CENPK1137D_1833, N1NWI7)

## Metabolites
(2E)-Hexadecenoyl-CoA; 1-MLCL(0:0/10:0/12:0/22:0); 1-palmitoylglycerol 3-phosphate; 2-MLCL(10:0/12:0/22:0/0:0); CDP-DG(10:0/12:0); CDP-DG(22:0/28:1(11Z)); CL(10:0/12:0/22:0/28:1(11Z)); Coenzyme A; Cytidine monophosphate; Cytidine triphosphate; Glycerol 3-phosphate; Glycerone phosphate; Hydrogen Ion; NADP; NADPH; PA(10:0/12:0); PG(16:0/16:0); PGP(16:0/16:0); Palmityl-CoA; Phosphate; Pyrophosphate; Water

## Summary
The biosynthesis of cardiolipin (CL) begins in the endoplasmic reticulum. Glycerone phosphate interacts with an NADPH resulting in the release of NADP and glycerol 3-phosphate. Glycerol 3-phosphate reacts with glycerol-3-phosphate O-acyltransferase resulting in the release of 1-acyl-sn-glycerol 3-phosphate (lysophosphatidic acid or LysoPA). The resulting compound reacts with an acyl-CoA via lysophosphatidate acyltransferase, resulting in the release of a phosphatidic acid (PA or 1,2-diacyl-sn-glycerol 3-phosphate). Phosphatidic acid is transported to the mitochondrial outer membrane. Once in, it gets transported into the mitochondrial inner membrane. The phosphatidic acid reacts with cytidine triphosphate through a phosphatidate cytidyltransferase resulting in the release of a CDP-diacylglycerol (CDP-DG). The resulting compound reacts with a glycerol 3-phosphate through a CDP-diacylglycerol-glycerol-3-phosphate 3-phosphatidyltransferase resulting in the release of cytidine monophosphate and phosphatidylglycerophosphate (PGP). PGP reacts with phosphatidylglycerophosphatase GEP4 resulting in the release of phosphatidylglycerol (PG). PG reacts with a CDP-DG through a cardiolipin synthase resulting in the release of CL and cytidine monophosphate. Cardiolipin remodelling begins with the removal of an acyl chain to form 1-monolysocardiolipin (1-MLCL) via the lipase Cld1p. This is followed by the enzyme Taz1p transferring an acyl chain from a phospholipid (e.g. phosphatidylcholine) to reform cardiolipin.

## References
PMID 8196651, PMID 7961476, PMID 15210723, PMID 7476212, PMID 8789261, PMID 9169874, PMID 11544256, PMID 8196765, PMID 24374639, PMID 7608137, PMID 1332308, PMID 8972579, PMID 8203164